Path2Models BMID000000141042: Aminoacyl-tRNA biosynthesis
Organism: Pseudomonas fluorescens F113
26 reactions and 43 genes.
The model assigns no subsystems; reactions are grouped by the KEGG pathway of their KEGG reaction, so a group may be only a fragment of its pathway. Arrows are two-way because the pipeline did not curate directions.

- (6S)-5,6,7,8-tetrahydrofolate + N-formylmethionyl-tRNA(fMet) <-> 10-formyltetrahydrofolate(2-) + Met-tRNA(Met) in the intracellular. 10-Formyltetrahydrofolate:L-methionyl-tRNA N-formyltransferase (EC 2.1.2.9), encoded by PSF113_0074.
- H(+) + diphosphate(3-) + AMP + Met-tRNA(Met) <-> ATP + L-methionine zwitterion + tRNA(Met) in the intracellular. L-Methionine:tRNAMet ligase (AMP-forming) (EC 6.1.1.10), encoded by PSF113_4553 or MetaCyc_GJXA_4583_MONOMER.
- H(+) + ATP + L-cysteine zwitterion + tRNA(Cys) <-> diphosphate(3-) + AMP + L-cysteinyl-tRNA(Cys) in the intracellular. L-Cysteine:tRNA(Cys) ligase (AMP-forming) (EC 6.1.1.16), encoded by PSF113_1997 or MetaCyc_GJXA_2016_MONOMER.
- ATP + L-glutamate + tRNA(Glu) <-> diphosphate(3-) + AMP + L-glutamyl-tRNA(Glu) in the intracellular. L-glutamate:tRNA(Glu) ligase (AMP-forming) (EC 6.1.1.17, 6.1.1.24), encoded by PSF113_1892 or MetaCyc_GJXA_1910_MONOMER.
- H2O + ATP + L-glutamine zwitterion + L-glutamyl-tRNA(Glu) <-> 2 H(+) + ADP + L-glutamate + Gln-tRNA(Gln) + phosphate in the intracellular. Glu-tRNA(Gln):L-glutamine amido-ligase(ADP-forming) (EC 6.3.5.7), encoded by PSF113_0816 or PSF113_0920 or PSF113_0921 or PSF113_0922 or PSF113_3605 or MetaCyc_GJXA_830_MONOMER.
- H(+) + diphosphate(3-) + AMP + Gln-tRNA(Gln) <-> ATP + L-glutamine zwitterion + tRNA(Gln) in the intracellular. L-Glutamine:tRNA(Gln) ligase (AMP-forming) (EC 6.1.1.18), encoded by PSF113_1996.
- H2O + ATP + L-glutamine zwitterion + L-aspartyl-tRNA(Asn) <-> 2 H(+) + ADP + L-glutamate + Asn-tRNA(Asn) + phosphate in the intracellular. Asp-tRNA(Asn):L-glutamine amido-ligase (ADP-forming) (EC 6.3.5.6), encoded by PSF113_0816 or PSF113_0920 or PSF113_0921 or PSF113_0922 or PSF113_3605 or MetaCyc_GJXA_830_MONOMER.
- H(+) + diphosphate(3-) + AMP + Asn-tRNA(Asn) <-> L-asparagine zwitterion + ATP + tRNA(Asn) in the intracellular. L-Asparagine:tRNA(Asn) ligase (AMP-forming) (EC 6.1.1.22), no gene assigned.
- ATP + L-aspartate(1-) + tRNA(Asn) <-> diphosphate(3-) + AMP + L-aspartyl-tRNA(Asn) in the intracellular. L-Aspartate:tRNAAsp ligase (AMP-forming) (EC 6.1.1.-, 6.1.1.23), no gene assigned.
- ATP + L-aspartate(1-) + tRNA(Asp) <-> diphosphate(3-) + AMP + L-aspartyl-tRNA(Asn) in the intracellular. L-Aspartate:tRNA(Asp) ligase (AMP-forming) (EC 6.1.1.12, 6.1.1.23), encoded by PSF113_4619.
- H(+) + diphosphate(3-) + AMP + L-isoleucyl-tRNA(Ile) <-> L-isoleucine zwitterion + ATP + tRNA(Ile) in the intracellular. L-Isoleucine:tRNA(Ile) ligase (AMP-forming) (EC 6.1.1.5), encoded by PSF113_5041 or MetaCyc_GJXA_5074_MONOMER.
- H(+) + diphosphate(3-) + AMP + L-histidyl-tRNA(His) <-> L-histidine zwitterion + ATP + tRNA(His) in the intracellular. L-Histidine:tRNA(His) ligase (AMP-forming) (EC 6.1.1.21), encoded by PSF113_1024 or MetaCyc_GJXA_1040_MONOMER.
- H(+) + diphosphate(3-) + AMP + L-phenylalanyl-tRNA(Phe) <-> ATP + tRNA(Phe) + L-phenylalanine in the intracellular. L-Phenylalanine:tRNA(Ala) ligase (AMP-forming) (EC 6.1.1.20), encoded by PSF113_2020 or PSF113_2021 or MetaCyc_GJXA_2040_MONOMER.
- 2 H(+) + diphosphate(3-) + AMP + Arg-tRNA(Arg) <-> ATP + L-argininium(1+) + tRNA(Arg) in the intracellular. L-Arginine:tRNA(Arg) ligase (AMP-forming) (EC 6.1.1.19), encoded by PSF113_0418 or MetaCyc_GJXA_427_MONOMER.
- H(+) + diphosphate(3-) + AMP + glycyl-tRNA(Gly) <-> glycine + ATP + tRNA(Gly) in the intracellular. glycine:tRNA(Gly) ligase (AMP-forming) (EC 6.1.1.14), encoded by PSF113_0010 or PSF113_0011.
- H(+) + diphosphate(3-) + AMP + L-seryl-tRNA(Ser) <-> ATP + L-serine + tRNA(Ser) in the intracellular. L-Serine:tRNA(Ser) ligase (AMP-forming) (EC 6.1.1.11), encoded by PSF113_2181.
- H(+) + ATP + L-serine + tRNA(Sec) <-> diphosphate(3-) + AMP + L-seryl-tRNA(Sec) in the intracellular. L-serine:tRNASec ligase (AMP-forming) (EC 6.1.1.11), encoded by PSF113_2181.
- H(+) + diphosphate(3-) + AMP + L-valyl-tRNA(Val) <-> L-valine zwitterion + ATP + tRNA(Val) in the intracellular. L-Valine:tRNAVal ligase (AMP-forming) (EC 6.1.1.9), encoded by PSF113_4725 or MetaCyc_GJXA_3733_MONOMER or MetaCyc_GJXA_4755_MONOMER.
- H(+) + diphosphate(3-) + AMP + Ala-tRNA(Ala) <-> ATP + L-alanine zwitterion + tRNA(Ala) in the intracellular. L-Alanine:tRNA(Ala) ligase (AMP-forming) (EC 6.1.1.7), encoded by PSF113_4480 or MetaCyc_GJXA_4510_MONOMER.
- H(+) + ATP + L-lysinium(1+) + MNXM95609 <-> diphosphate(3-) + AMP + L-lysyl-tRNA(Lys) in the intracellular. L-Lysine:tRNALys ligase (AMP-forming) (EC 6.1.1.6), encoded by PSF113_1092.
- H(+) + diphosphate(3-) + AMP + Leu-tRNA(Leu) <-> L-leucine zwitterion + ATP + tRNA(Leu) in the intracellular. L-Leucine:tRNA(Leu) ligase (AMP-forming) (EC 6.1.1.4), encoded by PSF113_5146 or MetaCyc_GJXA_4590_MONOMER.
- H(+) + diphosphate(3-) + AMP + L-threonyl-tRNA(Thr) <-> L-threonine zwitterion + ATP + tRNA(Thr) in the intracellular. L-Threonine:tRNA(Thr) ligase (AMP-forming) (EC 6.1.1.3), encoded by PSF113_2016 or MetaCyc_GJXA_2035_MONOMER.
- H(+) + diphosphate(3-) + AMP + L-tryptophyl-tRNA(Trp) <-> ATP + tRNA(Trp) + L-tryptophan zwitterion in the intracellular. L-Tryptophan -tRNA(Trp) ligase (AMP-forming) (EC 6.1.1.2), encoded by PSF113_4809 or MetaCyc_GJXA_4840_MONOMER.
- H(+) + diphosphate(3-) + AMP + L-tyrosyl-tRNA(Tyr) <-> ATP + L-tyrosine zwitterion + tRNA(Tyr) in the intracellular. L-Tyrosine:tRNA(Tyr) ligase (AMP-forming) (EC 6.1.1.1), encoded by PSF113_5322 or MetaCyc_GJXA_3859_MONOMER.
- H(+) + diphosphate(3-) + AMP + L-prolyl-tRNA(Pro) <-> L-proline + ATP + tRNA(Pro) in the intracellular. L-proline:tRNA(Pro) ligase (AMP-forming) (EC 6.1.1.15), encoded by PSF113_1214 or MetaCyc_GJXA_1231_MONOMER.
- H(+) + ATP + tRNA(Gln) + L-glutamate <-> diphosphate(3-) + AMP + L-glutamyl-tRNA(Glu) in the intracellular. L-Glutamate:tRNA(Gln) ligase (AMP-forming) (EC 6.1.1.24), encoded by MetaCyc_GJXA_1910_MONOMER.

Genes: PSF113_0074, PSF113_1892, MetaCyc_GJXA_1910_MONOMER, PSF113_5041, MetaCyc_GJXA_5074_MONOMER, PSF113_1024, MetaCyc_GJXA_1040_MONOMER, PSF113_2020, PSF113_2021, MetaCyc_GJXA_2040_MONOMER, PSF113_0418, MetaCyc_GJXA_427_MONOMER, PSF113_1996, PSF113_1997, MetaCyc_GJXA_2016_MONOMER, PSF113_0010, PSF113_0011, PSF113_4619, PSF113_2181, PSF113_4553, MetaCyc_GJXA_4583_MONOMER, PSF113_4725, MetaCyc_GJXA_3733_MONOMER, MetaCyc_GJXA_4755_MONOMER, PSF113_4480, MetaCyc_GJXA_4510_MONOMER, PSF113_1092, PSF113_5146, MetaCyc_GJXA_4590_MONOMER, PSF113_2016, MetaCyc_GJXA_2035_MONOMER, PSF113_4809, MetaCyc_GJXA_4840_MONOMER, PSF113_5322, MetaCyc_GJXA_3859_MONOMER, PSF113_1214, MetaCyc_GJXA_1231_MONOMER, PSF113_0816, PSF113_0920, PSF113_0921, PSF113_0922, PSF113_3605, MetaCyc_GJXA_830_MONOMER